One subsystem of iFS431_genes2 (IdunBurgos/Ruminiclostridium-cellullolyticum-model-final), a genome-scale metabolic model of an organism or community that the file does not name: 4 reactions and 8 genes.
The model file names no subsystems; reactions are grouped by the subsystem or pathway that their identifiers have in BiGG, VMH, KEGG or MetaCyc, so a group may be only a fragment of its pathway.

reaction | equation | compartment | EC | gene rule | PMID
Methionine synthase | a_5mthf + L-Homocysteine -> 5,6,7,8-Tetrahydrofolate + H+ + L-Methionine | cell | 2.1.1.13 | Ccel_2473 or Ccel_2474 | -
Methionine adenosyltransferase | ATP C10H12N5O13P3 + H2O + L-Methionine -> S-Adenosyl-L-methionine + Phosphate + Diphosphate | cell | 2.5.1.6 | Ccel_0087 or Ccel_2843 | -
Cytosine 5 methyltransferase | S-Adenosyl-L-methionine + Cytosine <-> a_5mcsn + S-Adenosyl-L-homocysteine + H+ | cell | 2.1.1.37 | Ccel_2549 or Ccel_2841 or Ccel_2867 or Ccel_2762 | -
Homocysteine S-methyltransferase | S-Adenosyl-L-methionine + L-Homocysteine -> L-Methionine + S-Adenosyl-L-homocysteine + H+ | cell | 2.1.1, 2.1.1.10 | Ccel_2474 | -

Subsystem: Methionine Metabolism